One subsystem of Path2Models BMID000000140730, a genome-scale metabolic model of Staphylococcus aureus (strain ED98): 2 reactions and 2 genes.
The model assigns no subsystems; reactions are grouped by the KEGG pathway of their KEGG reaction, so a group may be only a fragment of its pathway. Arrows are two-way because the pipeline did not curate directions.

- H(+) + NADH(2-) + acetyl-CoA(4-) <-> CoA + acetaldehyde + NAD(+) in the intracellular. acetaldehyde:NAD+ oxidoreductase (CoA-acetylating) (EC 1.2.1.10), encoded by SAAV_0116.
- (3E)-2-oxohex-3-enedioate <-> (3E)-2-oxohex-3-enedioate in the intracellular. R03966 (EC 5.3.2.-, 5.3.2.6), encoded by SAAV_1343.

Genes: SAAV_1343, SAAV_0116

Subsystem: Dioxin degradation